Pantothenate and CoA biosynthesis in Xylanimonas cellulosilytica (strain DSM 15894 / CECT 5975 / LMG 20990 / XIL07)
Subsystem of Path2Models BMID000000140395, a genome-scale metabolic model of Xylanimonas cellulosilytica (strain DSM 15894 / CECT 5975 / LMG 20990 / XIL07). It holds 20 reactions and 28 genes.
The model assigns no subsystems; reactions are grouped by the KEGG pathway of their KEGG reaction, so a group may be only a fragment of its pathway. Arrows are two-way because the pipeline did not curate directions.

1. pyruvate:pyruvate acetaldehydetransferase (decarboxylating) (MNXR392_i), EC 2.2.1.6, 4.1.3.18
   H(+) + 2 pyruvate <=> CO(2) + 2-acetyllactate  (intracellular)
   Genes: Xcel_2385 or Xcel_2386 or MetaCyc_GHA2_2431_MONOMER

2. 2,3-Dihydroxy-3-methylbutanoate:NADP+ oxidoreductase (isomerizing) (MNXR3145_i), EC 1.1.1.86
   H(+) + 2-acetyllactate + NADPH <=> NADP(+) + 2,3-dihydroxy-3-methylbutanoate  (intracellular)
   Genes: Xcel_2384 or MetaCyc_GHA2_2430_MONOMER

3. 2,3-Dihydroxy-3-methylbutanoate hydro-lyase (MNXR1535_i), EC 4.2.1.9
   2,3-dihydroxy-3-methylbutanoate <=> H2O + 3-methyl-2-oxobutanoate  (intracellular)
   Genes: Xcel_2389 or Xcel_2390 or MetaCyc_GHA2_2435_MONOMER or MetaCyc_GHA2_2436_MONOMER

4. L-Valine:2-oxoglutarate aminotransferase (MNXR32586_i), EC 2.6.1.42, 2.6.1.6
   3-methyl-2-oxobutanoate + L-glutamate <=> L-valine zwitterion + 2-oxoglutarate  (intracellular)
   Genes: Xcel_1875 or Xcel_2382 or MetaCyc_GHA2_2428_MONOMER

5. 5,10-Methylenetetrahydrofolate:3-methyl-2-oxobutanoate hydroxymethyltransferase (MNXR3626_i), EC 2.1.2.11
   (6R)-5,10-methylenetetrahydrofolate + H2O + 3-methyl-2-oxobutanoate <=> (6S)-5,6,7,8-tetrahydrofolate + 2-dehydropantoate  (intracellular)
   Genes: Xcel_1646 or MetaCyc_GHA2_1677_MONOMER

6. (R)-Pantoate:NADP+ 2-oxidoreductase (MNXR1788_i), EC 1.1.1.169
   H(+) + NADPH + 2-dehydropantoate <=> NADP(+) + (R)-pantoate  (intracellular)

7. (R)-Pantoate:beta-alanine ligase (AMP-forming) (MNXR4088_i), EC 6.3.2.1
   H(+) + diphosphate(3-) + AMP + (R)-pantothenate <=> beta-alanine zwitterion + ATP + (R)-pantoate  (intracellular)
   Genes: Xcel_1644 or MetaCyc_GHA2_1675_MONOMER

8. L-aspartate 1-carboxy-lyase (beta-alanine-forming) (MNXR855_i), EC 4.1.1.11, 4.1.1.15
   H(+) + L-aspartate(1-) <=> CO(2) + beta-alanine zwitterion  (intracellular)
   Genes: Xcel_1645 or MetaCyc_GHA2_1676_MONOMER

9. Pantothenate amidohydrolase (MNXR6078_i), EC 3.5.1.22
   H2O + (R)-pantothenate <=> beta-alanine zwitterion + (R)-pantoate  (intracellular)
   Genes: Xcel_1644

10. N-[(R)-4'-Phosphopantothenoyl]-L-cysteine carboxy-lyase (MNXR4382_i), EC 4.1.1.36
   H(+) + N-[(R)-4-phosphonatopantothenoyl]-L-cysteinate <=> CO(2) + D-pantetheine 4'-phosphate  (intracellular)
   Genes: Xcel_1717 or MetaCyc_GHA2_1748_MONOMER

11. ATP:pantothenate 4'-phosphotransferase (MNXR5843_i), EC 2.7.1.33, 2.7.1.34
   H(+) + D-pantetheine 4'-phosphate + ADP <=> pantetheine + ATP  (intracellular)
   Genes: Xcel_0666

12. ATP:pantetheine-4'-phosphate adenylyltransferase (MNXR4514_i), EC 2.7.7.3
   H(+) + ATP + D-pantetheine 4'-phosphate <=> diphosphate(3-) + 3'-dephospho-CoA(2-)  (intracellular)
   Genes: Xcel_2277 or MetaCyc_GHA2_2320_MONOMER

13. ATP:dephospho-CoA 3'-phosphotransferase (MNXR1772_i), EC 2.7.1.24
   H(+) + CoA + ADP <=> ATP + 3'-dephospho-CoA(2-)  (intracellular)
   Genes: Xcel_1520 or MetaCyc_GHA2_1551_MONOMER

14. Dephospho-CoA nucleotidohydrolase (MNXR1773_i), EC 3.6.1.9
   H2O + 3'-dephospho-CoA(2-) <=> 2 H(+) + AMP + D-pantetheine 4'-phosphate  (intracellular)
   Genes: Xcel_2277

15. [Acyl-carrier-protein] 4'-pantetheine-phosphohydrolase (MNXR35616_i), EC 3.1.4.14
   H2O + holo-[acyl-carrier protein] <=> apo-[acyl-carrier protein] + D-pantetheine 4'-phosphate  (intracellular)

16. CoA:apo-[acyl-carrier-protein] pantetheinephosphotransferase (MNXR35618_i), EC 2.7.8.-, 2.7.8.7
   CoA + apo-[acyl-carrier protein] <=> adenosine 3',5'-bisphosphate + holo-[acyl-carrier protein]  (intracellular)
   Genes: Xcel_0668 or MetaCyc_GHA2_685_MONOMER

17. (R)-4'-Phosphopantothenate:L-cysteine ligase (MNXR4401_i), EC 6.3.2.5
   H(+) + diphosphate(3-) + AMP + N-[(R)-4-phosphonatopantothenoyl]-L-cysteinate <=> ATP + (R)-4'-phosphopantothenate + L-cysteine zwitterion  (intracellular)
   Genes: Xcel_1717

18. (R)-4'-Phosphopantothenate:L-cysteine ligase (MNXR4400_i), EC 6.3.2.5
   (R)-4'-phosphopantothenate + L-cysteine zwitterion + CTP(3-) <=> H(+) + diphosphate(3-) + CMP + N-[(R)-4-phosphonatopantothenoyl]-L-cysteinate  (intracellular)
   Genes: Xcel_1717 or MetaCyc_GHA2_1748_MONOMER

19. ATP:pantothenate 4'-phosphotransferase (MNXR15661_i), EC 2.7.1.33
   H(+) + N-[(R)-4-phosphonatopantothenoyl]-L-cysteinate + ADP <=> ATP + N-[(R)-pantothenoyl]-L-cysteinate  (intracellular)
   Genes: Xcel_0666

20. ATP:pantothenate 4'-phosphotransferase (MNXR4362_i), EC 2.7.1.33
   H(+) + (R)-4'-phosphopantothenate + ADP <=> ATP + (R)-pantothenate  (intracellular)
   Genes: Xcel_0666 or MetaCyc_GHA2_683_MONOMER